Nucleotide Salvage Pathway in an organism or community that the file does not name
Subsystem of SRR9219885.asm1 (Gibbons-Lab/2021_microbiome_course_data), a genome-scale metabolic model of an organism or community that the file does not name. It holds 150 reactions and 117 genes.
The model file names no subsystems; reactions are grouped by the subsystem or pathway that their identifiers have in BiGG, VMH, KEGG or MetaCyc, so a group may be only a fragment of its pathway.

1. 2',3'-cyclic-nucleotide phosphodiesterase (UMP) (periplasm) (23PDE2pp), EC 3.1.4.16
   2',3'-Cyclic UMP + H2O → 3 UMP + H+  (periplasm)
   Genes: k141_22_17

2. 3'-nucleotidase (UMP) (periplasm) (3NTD2pp), EC 3.1.3.6
   3 UMP + H2O → Phosphate + Uridine  (periplasm)
   Genes: k141_22_17 or k141_239_35

3. 2',3'-cyclic-nucleotide phosphodiesterase (CMP) (periplasm) (23PDE4pp), EC 3.1.4.16
   2',3'-Cyclic CMP + H2O → 3 CMP + H+  (periplasm)
   Genes: k141_22_17

4. 3'-nucleotidase (CMP) (periplasm) (3NTD4pp), EC 3.1.3.6
   3 CMP + H2O → Cytidine + Phosphate  (periplasm)
   Genes: k141_22_17 or k141_239_35 or k141_61_90

5. 2',3'-cyclic-nucleotide phosphodiesterase (AMP) (periplasm) (23PDE7pp), EC 3.1.4.16
   2',3'-Cyclic AMP + H2O → 3 AMP + H+  (periplasm)
   Genes: k141_22_17

6. 3'-nucleotidase (AMP) (periplasm) (3NTD7pp), EC 3.1.3.6
   3 AMP + H2O → Adenosine + Phosphate  (periplasm)
   Genes: k141_22_17 or k141_239_35 or k141_61_90

7. 2',3'-cyclic-nucleotide phosphodiesterase (GMP) (periplasm) (23PDE9pp), EC 3.1.4.16
   2',3'-Cyclic GMP + H2O → Guanosine 3 phosphate + H+  (periplasm)
   Genes: k141_22_17

8. 3'-nucleotidase (GMP) (periplasm) (3NTD9pp), EC 3.1.3.6
   Guanosine 3 phosphate + H2O → Guanosine + Phosphate  (periplasm)
   Genes: k141_22_17 or k141_239_35

9. Adenylate kinase (ADK1), EC 2.7.4.3
   AMP + ATP ⇌ 2 ADP  (cytosol)
   Genes: k141_250_6

10. Adentylate kinase (GTP) (ADK3), EC 2.7.4.10, 2.7.4.4
   AMP + GTP ⇌ ADP + GDP  (cytosol)
   Genes: k141_250_6

11. Adenylate cyclase (ADNCYC), EC 4.6.1.1
   ATP → CAMP + Diphosphate  (cytosol)
   Genes: k141_240_19 or k141_91_39

12. 3',5'-cyclic-nucleotide phosphodiesterase (PDE1), EC 3.1.4.17, 3.1.4.53
   CAMP + H2O → AMP + H+  (cytosol)
   Genes: k141_136_21 or k141_73_44

13. AMP nucleosidase (AMPN), EC 3.2.2.4
   AMP + H2O → Adenine + Alpha-D-Ribose 5-phosphate  (cytosol)
   Genes: k141_18_10

14. Adenine deaminase (ADD), EC 3.5.4.2
   Adenine + H2O + H+ → Hypoxanthine + Ammonium  (cytosol)
   Genes: k141_240_23

15. Hypoxanthine dehydrogenase (HXAND), EC 1.17.1.4
   H2O + Hypoxanthine + NAD+ → H+ + NADH + Xanthine  (cytosol)
   Genes: k141_274_5 or k141_274_6 or k141_274_7 or (k141_274_5 and k141_274_6) or (k141_274_5 and k141_274_7) or (k141_274_5 and k141_274_6 and k141_274_7)

16. Purine-nucleoside phosphorylase (Xanthosine) (PUNP7), EC 2.4.2.-, 2.4.2.1
   Phosphate + Xanthosine ⇌ Alpha-D-Ribose 1-phosphate + Xanthine  (cytosol)
   Genes: k141_186_28 or k141_256_4

17. Purine-nucleoside phosphorylase (Adenosine) (PUNP1), EC 2.4.2.1
   Adenosine + Phosphate ⇌ Adenine + Alpha-D-Ribose 1-phosphate  (cytosol)
   Genes: k141_186_28 or k141_256_4

18. Adenine phosphoribosyltransferase (ADPT), EC 2.4.2.7, 2.4.2.8
   Adenine + 5-Phospho-alpha-D-ribose 1-diphosphate → AMP + Diphosphate  (cytosol)
   Genes: k141_244_12 or k141_250_11

19. Purine-nucleoside phosphorylase (Deoxyadenosine) (PUNP2), EC 2.4.2.1
   Deoxyadenosine + Phosphate ⇌ 2-Deoxy-D-ribose 1-phosphate + Adenine  (cytosol)
   Genes: k141_186_28 or k141_256_4

20. Deoxyuridine phosphorylase (DURIPP), EC 2.4.2.1, 2.4.2.2, 2.4.2.3, 2.4.2.4
   Deoxyuridine + Phosphate ⇌ 2-Deoxy-D-ribose 1-phosphate + Uracil  (cytosol)
   Genes: k141_186_28 or k141_186_30 or k141_256_4 or k141_91_72

21. Purine-nucleoside phosphorylase (Deoxyguanosine) (PUNP4), EC 2.4.2.1, 2.4.2.4
   Deoxyguanosine + Phosphate ⇌ 2-Deoxy-D-ribose 1-phosphate + Guanine  (cytosol)
   Genes: k141_186_28 or k141_256_4

22. Purine-nucleoside phosphorylase (Deoxyinosine) (PUNP6), EC 2.4.2.1, 2.4.2.4
   Deoxyinosine + Phosphate ⇌ 2-Deoxy-D-ribose 1-phosphate + Hypoxanthine  (cytosol)
   Genes: k141_186_28 or k141_256_4

23. Thymidine phosphorylase (TMDPP), EC 2.4.2.2, 2.4.2.4
   Phosphate + Thymidine ⇌ 2-Deoxy-D-ribose 1-phosphate + Thymine  (cytosol)
   Genes: k141_186_30 or k141_256_4

24. Hypoxanthine phosphoribosyltransferase (Hypoxanthine) (HXPRT), EC 2.4.2.8
   Hypoxanthine + 5-Phospho-alpha-D-ribose 1-diphosphate → IMP + Diphosphate  (cytosol)
   Genes: k141_235_23 or k141_244_12

25. 5'-nucleotidase (IMP) (NTD11), EC 3.1.3.5, 3.1.3.99
   H2O + IMP → Inosine + Phosphate  (cytosol)
   Genes: k141_170_56 or k141_216_3 or k141_2_46 or k141_61_90

26. Inosine hydrolase (INSH), EC 3.2.2.1, 3.2.2.2, 3.2.2.8
   H2O + Inosine → Hypoxanthine + D-Ribose  (cytosol)
   Genes: k141_213_30 or k141_277_15 or k141_286_81

27. Purine-nucleoside phosphorylase (Inosine) (PUNP5), EC 2.4.2.1, 2.4.2.15
   Inosine + Phosphate ⇌ Hypoxanthine + Alpha-D-Ribose 1-phosphate  (cytosol)
   Genes: k141_186_28 or k141_256_4

28. Purine-nucleoside phosphorylase (Guanosine) (PUNP3), EC 2.4.2.1, 2.4.2.15
   Guanosine + Phosphate ⇌ Guanine + Alpha-D-Ribose 1-phosphate  (cytosol)
   Genes: k141_186_28 or k141_256_4

29. Guanine deaminase (GUAD), EC 3.5.4.3
   Guanine + H2O + H+ → Ammonium + Xanthine  (cytosol)
   Genes: k141_272_40

30. Xanthine dehydrogenase (XAND), EC 1.17.1.4
   H2O + NAD+ + Xanthine → H+ + NADH + Urate  (cytosol)
   Genes: k141_274_6 or k141_274_7 or (k141_274_5 and k141_274_6) or (k141_274_5 and k141_274_7) or (k141_274_5 and k141_274_6 and k141_274_7)

31. Xanthine phosphoribosyltransferase (XPPT), EC 2.4.2.22, 2.4.2.8
   5-Phospho-alpha-D-ribose 1-diphosphate + Xanthine → Diphosphate + Xanthosine 5'-phosphate  (cytosol)
   Genes: k141_235_23 or k141_244_12

32. 5'-nucleotidase (XMP) (NTD10), EC 3.1.3.5
   H2O + Xanthosine 5'-phosphate → Phosphate + Xanthosine  (cytosol)
   Genes: k141_216_3 or k141_22_17 or k141_2_46 or k141_61_90

33. Xanthosine hydrolase (XTSNH), EC 3.2.2.1
   H2O + Xanthosine → D-Ribose + Xanthine  (cytosol)
   Genes: k141_277_15 or k141_286_81

34. Guanine phosphoribosyltransferase (GUAPRT), EC 2.4.2.22, 2.4.2.7, 2.4.2.8
   Guanine + 5-Phospho-alpha-D-ribose 1-diphosphate → GMP + Diphosphate  (cytosol)
   Genes: k141_235_23 or k141_244_12 or k141_250_11

35. Guanylate kinase (GMP:ATP) (GK1), EC 2.7.4.8
   ATP + GMP ⇌ ADP + GDP  (cytosol)
   Genes: k141_287_17

36. 5'-nucleotidase (GMP) (NTD9), EC 3.1.3.5
   GMP + H2O → Guanosine + Phosphate  (cytosol)
   Genes: k141_170_56 or k141_216_3 or k141_22_17 or k141_277_29 or k141_2_46 or k141_42_3 or k141_61_90

37. Guanosine kinase (GSNK), EC 2.7.1.73
   ATP + Guanosine → ADP + GMP + H+  (cytosol)
   Genes: k141_250_3

38. Pyrimidine-nucleoside phosphorylase (uracil) (PYNP2r), EC 2.4.2.2, 2.4.2.3
   Phosphate + Uridine ⇌ Alpha-D-Ribose 1-phosphate + Uracil  (cytosol)
   Genes: k141_186_30 or k141_91_72

39. Dihydrouracil dehydrogenase (NAD) (DURADx), EC 1.3.1.1
   5,6-dihydrouracil + NAD+ ⇌ H+ + NADH + Uracil  (cytosol)
   Genes: k141_213_13 or k141_213_14 or (k141_213_13 and k141_213_14)

40. Pyrimidine oxygenase (PYROX)
   H+ + NADH + O2 + Uracil → NAD+ + Ureidoacrylate peracid  (cytosol)
   Genes: k141_254_128 or (k141_254_123 and k141_254_128)

41. Peroxyureidoacrylate hydrolase (URACPAH), EC 3.5.1.110
   H2O + Ureidoacrylate peracid → Carbamate + H+ + Peroxyaminoacrylate  (cytosol)
   Genes: k141_254_124

42. Carbamate deaminase (CBMD), EC 3.5.1.110, 4.2.1.104
   Carbamate + 2 H+ → CO2 + Ammonium  (cytosol)
   Genes: none (spontaneous)

43. Peroxyaminoacrylate reductase (POAACR)
   NADH + Peroxyaminoacrylate → 3-Aminoacrylate + H2O + NAD+  (cytosol)
   Genes: k141_254_125

44. 3-aminoacrylate hydrolase (3AMACHYD), EC 3.5.1.-
   3-Aminoacrylate + H2O + H+ → Malonate semialdehyde + Ammonium  (cytosol)
   Genes: k141_254_126

45. Uracil phosphoribosyltransferase (UPPRT), EC 2.4.2.9
   5-Phospho-alpha-D-ribose 1-diphosphate + Uracil → Diphosphate + UMP  (cytosol)
   Genes: k141_128_41

46. 5'-nucleotidase (UMP) (NTD2), EC 3.1.3.5
   H2O + UMP → Phosphate + Uridine  (cytosol)
   Genes: k141_186_39 or k141_216_3 or k141_22_17 or k141_277_29 or k141_2_46 or k141_61_90

47. Uridine kinase  ATPUridine (URIK1), EC 2.7.1.213, 2.7.1.48
   ATP + Uridine → ADP + H+ + UMP  (cytosol)
   Genes: k141_211_25

48. UMP kinase (UMPK), EC 2.7.4.14, 2.7.4.22, 2.7.4.4
   ATP + UMP ⇌ ADP + UDP  (cytosol)
   Genes: k141_21_2 or k141_244_3 or k141_34_36 or (k141_21_2 and k141_34_36)

49. Uridine kinase (GTP:Uridine) (URIK2), EC 2.7.1.48
   GTP + Uridine → GDP + H+ + UMP  (cytosol)
   Genes: k141_211_25

50. Insosine kinase (INSK), EC 2.7.1.73
   ATP + Inosine → ADP + H+ + IMP  (cytosol)
   Genes: k141_250_3

51. Ap4A synthetase (AP4AS), EC 2.7.7
   2 ATP + H+ → P1,P4-Bis(5'-adenosyl) tetraphosphate + Diphosphate  (cytosol)
   Genes: k141_144_35 or k141_43_71

52. Ap4A hydrolase (AP4AH), EC 3.6.1.41
   P1,P4-Bis(5'-adenosyl) tetraphosphate + H2O → 2 ADP + 2 H+  (cytosol)
   Genes: k141_286_60

53. ATP amine hydrolysis (spontaneous) (ATPHs), EC 3.5.4.17, 3.5.4.18
   ATP + H2O + H+ → ITP + Ammonium  (cytosol)
   Genes: none (spontaneous)

54. Adentylate kinase (ITP) (ADK4)
   AMP + ITP ⇌ ADP + IDP  (cytosol)
   Genes: k141_250_6

55. Nucleoside-triphosphatase (ITP) (NTP10), EC 3.6.1.5
   H2O + ITP → H+ + IDP + Phosphate  (cytosol)
   Genes: k141_186_17 or k141_43_40

56. Nucleoside triphosphate pyrophosphorylase (itp) (NTPP9), EC 3.6.1.-, 3.6.1.8, 3.6.1.9
   H2O + ITP → H+ + IMP + Diphosphate  (cytosol)
   Genes: k141_23_19 or k141_255_95

57. Cytosine deaminase (CSND), EC 3.5.4.1
   Cytosine + H2O + H+ → Ammonium + Uracil  (cytosol)
   Genes: k141_272_40

58. Cytidylate kinase (CMP) (CYTK1), EC 2.7.4.14, 2.7.4.25
   ATP + CMP ⇌ ADP + CDP  (cytosol)
   Genes: k141_21_2 or k141_244_3

59. CDP phosphohydrolase (CDPPH), EC 3.6.1.5, 3.6.1.6
   CDP + H2O → CMP + H+ + Phosphate  (cytosol)
   Genes: k141_287_49

60. Nucleoside-diphosphate kinase (ATP:CDP) (NDPK3), EC 2.7.4.6
   ATP + CDP ⇌ ADP + CTP  (cytosol)
   Genes: k141_128_65 or k141_250_6 or k141_270_20

61. Nucleoside-triphosphatase (CTP) (NTP5), EC 3.6.1.15, 3.6.1.5
   CTP + H2O → CDP + H+ + Phosphate  (cytosol)
   Genes: k141_287_23 or k141_43_40

62. Pyruvate kinase(4) (PYK4), EC 2.7.1.40
   CDP + H+ + Phosphoenolpyruvate → CTP + Pyruvate  (cytosol)
   Genes: k141_139_163 or k141_270_20

63. Nucleoside triphosphate pyrophosphorylase (ctp) (NTPP4), EC 3.6.1.65, 3.6.1.8, 3.6.1.9
   CTP + H2O → CMP + H+ + Diphosphate  (cytosol)
   Genes: k141_139_69 or k141_255_95

64. Ribonucleoside triphosphate reductase  CTP (RNTR3), EC 1.17.4.2
   CTP + Reduced thioredoxin → DCTP + H2O + Oxidized thioredoxin  (cytosol)
   Genes: k141_221_13 or k141_91_16

65. DCTP deaminase (DCTPD), EC 3.5.4.13
   DCTP + H2O + H+ → DUTP + Ammonium  (cytosol)
   Genes: k141_211_26

66. DUTP diphosphatase (DUTPDP), EC 3.6.1.-, 3.6.1.23, 3.6.1.9
   DUTP + H2O → DUMP + H+ + Diphosphate  (cytosol)
   Genes: k141_118_66 or k141_255_95 or k141_287_26

67. 5'-nucleotidase (dUMP) (NTD1), EC 3.1.3.5, 3.1.3.89
   DUMP + H2O → Deoxyuridine + Phosphate  (cytosol)
   Genes: k141_118_104 or k141_186_39 or k141_22_17 or k141_42_3 or k141_61_90

68. Deoxyuridine kinase (ATP:Deoxyuridine) (DURIK1), EC 2.7.1.145, 2.7.1.21
   ATP + Deoxyuridine → ADP + DUMP + H+  (cytosol)
   Genes: k141_49_1

69. Thymidylate synthase (TMDS), EC 2.1.1.45
   DUMP + 5,10-Methylenetetrahydrofolate → 7,8-Dihydrofolate + DTMP  (cytosol)
   Genes: k141_255_47

70. DTMP kinase (DTMPK), EC 2.7.4.12, 2.7.4.13, 2.7.4.9
   ATP + DTMP ⇌ ADP + DTDP  (cytosol)
   Genes: k141_254_47

71. Nucleoside-diphosphate kinase (ATP:dTDP) (NDPK4), EC 2.7.4.6
   ATP + DTDP ⇌ ADP + DTTP  (cytosol)
   Genes: k141_128_65 or k141_250_6

72. Nucleoside triphosphate pyrophosphorylase (dttp) (NTPP7), EC 3.6.1.19, 3.6.1.9
   DTTP + H2O → DTMP + H+ + Diphosphate  (cytosol)
   Genes: k141_118_66 or k141_134_27 or k141_255_95

73. 5'-nucleotidase (dTMP) (NTD5), EC 3.1.3.35, 3.1.3.5, 3.1.3.89
   DTMP + H2O → Phosphate + Thymidine  (cytosol)
   Genes: k141_118_104 or k141_186_39 or k141_22_17 or k141_2_46 or k141_42_3 or k141_61_90

74. Thymidine kinase (ATP:thymidine) (TMDK1), EC 2.7.1.145, 2.7.1.21
   ATP + Thymidine → ADP + DTMP + H+  (cytosol)
   Genes: k141_49_1

75. RE2954 (PYK6)
   DTDP + H+ + Phosphoenolpyruvate → DTTP + Pyruvate  (cytosol)
   Genes: k141_139_163

76. Uridylate kinase (dUMP) (URIDK2r), EC 2.7.4.13, 2.7.4.4, 2.7.4.9
   ATP + DUMP ⇌ ADP + DUDP  (cytosol)
   Genes: k141_21_2 or k141_254_47 or k141_34_36

77. Nucleoside-diphosphate kinase (ATP:dUDP) (NDPK6), EC 2.7.4.6
   ATP + DUDP ⇌ ADP + DUTP  (cytosol)
   Genes: k141_128_65 or k141_250_6

78. Nucleoside-diphosphate kinase (ATP:dCDP) (NDPK7), EC 2.7.4.6
   ATP + DCDP ⇌ ADP + DCTP  (cytosol)
   Genes: k141_128_65 or k141_250_6

79. Nucleoside triphosphate pyrophosphorylase (dctp) (NTPP3), EC 3.6.1.12, 3.6.1.65, 3.6.1.9
   DCTP + H2O → DCMP + H+ + Diphosphate  (cytosol)
   Genes: k141_118_66 or k141_139_69 or k141_255_95

80. Cytidylate kinase (dCMP) (CYTK2), EC 2.7.4.13, 2.7.4.14, 2.7.4.25
   ATP + DCMP ⇌ ADP + DCDP  (cytosol)
   Genes: k141_21_2

81. 5'-nucleotidase (dCMP) (NTD3), EC 3.1.3.5, 3.1.3.89
   DCMP + H2O → Deoxycytidine + Phosphate  (cytosol)
   Genes: k141_118_104 or k141_22_17 or k141_2_46 or k141_42_3 or k141_61_90

82. Deoxycytidine deaminase (DCYTD), EC 3.5.4.5
   Deoxycytidine + H2O + H+ → Deoxyuridine + Ammonium  (cytosol)
   Genes: k141_213_10

83. Ribonucleoside-triphosphate reductase (CTP) (flavodoxin) (RNTR3c)
   CTP + Flavodoxin (reduced) - obsolete → DCTP + Flavodoxin (oxidized) - obsolete + H2O  (cytosol)
   Genes: (k141_144_30 and k141_221_13) or (k141_221_13 and k141_277_38) or (k141_144_30 and k141_221_13 and k141_221_14 and k141_2_26) or (k141_221_13 and k141_221_14 and k141_277_38 and k141_2_26)

84. Ribonucleoside-diphosphate reductase (CDP) (RNDR3), EC 1.17.4.1
   CDP + Reduced thioredoxin → DCDP + H2O + Oxidized thioredoxin  (cytosol)
   Genes: k141_272_63 or k141_91_16 or (k141_118_47 and k141_118_48) or (k141_118_47 and k141_245_16) or (k141_118_47 and k141_272_63) or (k141_118_47 and k141_91_16) or (k141_61_20 and k141_61_21) or (k141_118_47 and k141_118_48 and k141_272_63) or (k141_118_47 and k141_118_48 and k141_91_16) or (k141_61_19 and k141_61_20 and k141_61_21)

85. Ribonucleoside-diphosphate reductase (CDP) (glutaredoxin) (RNDR3b)
   CDP + Glutaredoxin (reduced) → DCDP + Glutaredoxin (oxidized) + H2O  (cytosol)
   Genes: k141_270_41 or (k141_201_28 and k141_61_20 and k141_61_21) or (k141_254_82 and k141_61_20 and k141_61_21) or (k141_270_41 and k141_61_20 and k141_61_21) or (k141_287_53 and k141_61_20 and k141_61_21)

86. Diguanylate cyclase (DGUNC)
   2 GTP → Cyclic diguanosine monophosphate + 2 Diphosphate  (cytosol)
   Genes: k141_110_13 or k141_110_33 or k141_110_5 or k141_110_6 or k141_135_5 or k141_139_102 or k141_139_94 or k141_139_95 or k141_211_23 or k141_238_2 or k141_239_37 or k141_258_32 or k141_258_84

87. GTP diphosphohydrolase (GTPH1), EC 3.6.1.5
   GTP + 2 H2O → GMP + 2 H+ + 2 Phosphate  (cytosol)
   Genes: k141_287_15

88. GTP amine hydrolysis (spontaneous) (GTPHs)
   GTP + H2O + H+ → Ammonium + XTP  (cytosol)
   Genes: none (spontaneous)

89. Nucleoside triphosphate pyrophosphorylase (xtp) (NTPP11), EC 3.6.1.-, 3.6.1.66
   H2O + XTP → H+ + Diphosphate + Xanthosine 5'-phosphate  (cytosol)
   Genes: k141_23_19 or k141_255_95

90. Guanylate cyclase (GUACYC), EC 4.6.1.1, 4.6.1.2
   GTP → 3',5'-Cyclic GMP + Diphosphate  (cytosol)
   Genes: k141_238_2 or k141_258_32 or k141_258_84 or k141_69_68

91. 3',5'-cyclic-nucleotide phosphodiesterase (PDE4), EC 3.1.4.17, 3.1.4.35
   3',5'-Cyclic GMP + H2O → GMP + H+  (cytosol)
   Genes: k141_136_21 or k141_178_1 or k141_211_23 or k141_258_32

92. Linear diguanylate phosphodiesterase (LDGUNPD)
   5-Phosphoguanylyl(3->5)guanosine + H2O → 2 GMP + H+  (cytosol)
   Genes: k141_258_32

93. Nucleoside diphosphatase  GDP (NDP3), EC 3.6.1.42, 3.6.1.5, 3.6.1.6
   GDP + H2O → GMP + H+ + Phosphate  (cytosol)
   Genes: k141_254_10 or k141_287_49

94. Nucleoside diphosphatase  UDP (NDP7), EC 3.1.3.2, 3.6.1.5, 3.6.1.6, 3.6.1.9
   H2O + UDP → H+ + Phosphate + UMP  (cytosol)
   Genes: k141_287_49

95. Nucleoside-diphosphate kinase (ATP:GDP) (NDPK1), EC 2.7.4.6
   ATP + GDP ⇌ ADP + GTP  (cytosol)
   Genes: k141_128_65 or k141_250_6 or k141_270_20

96. Nucleoside-diphosphate kinase (ATP:UDP) (NDPK2), EC 2.7.4.6
   ATP + UDP ⇌ ADP + UTP  (cytosol)
   Genes: k141_128_65 or k141_250_6

97. Nucleoside triphosphate pyrophosphorylase (utp) (NTPP8), EC 3.6.1.8, 3.6.1.9
   H2O + UTP → H+ + Diphosphate + UMP  (cytosol)
   Genes: k141_134_27 or k141_255_95

98. Ribonucleoside triphosphate reductase  UTP (RNTR4), EC 1.17.4.2
   Reduced thioredoxin + UTP → DUTP + H2O + Oxidized thioredoxin  (cytosol)
   Genes: k141_221_13 or k141_91_16

99. Ribonucleoside-triphosphate reductase (UTP) (flavodoxin) (RNTR4c)
   Flavodoxin (reduced) - obsolete + UTP → DUTP + Flavodoxin (oxidized) - obsolete + H2O  (cytosol)
   Genes: (k141_144_30 and k141_221_13) or (k141_221_13 and k141_277_38) or (k141_144_30 and k141_221_13 and k141_221_14 and k141_2_26) or (k141_221_13 and k141_221_14 and k141_277_38 and k141_2_26)

100. Nicotinate-nucleotide adenylyltransferase (NNATr), EC 2.7.7.1, 2.7.7.18
   ATP + H+ + Nicotinate D-ribonucleotide ⇌ Deamino-NAD+ + Diphosphate  (cytosol)
   Genes: k141_277_10

101. 5'-nucleotidase (XMP) (NTD10pp), EC 3.1.3.5
   H2O + Xanthosine 5'-phosphate → Phosphate + Xanthosine  (periplasm)
   Genes: k141_216_3 or k141_78_17

102. 5'-nucleotidase (IMP) (NTD11pp), EC 3.1.3.5, 3.1.3.99
   H2O + IMP → Inosine + Phosphate  (periplasm)
   Genes: k141_216_3 or k141_78_17

103. 5'-nucleotidase (dIMP) (periplasm) (NTD12pp)
   DIMP C10H12N4O7P + H2O → Deoxyinosine + Phosphate  (periplasm)
   Genes: k141_216_3 or k141_78_17

104. 5'-nucleotidase (dUMP) (NTD1pp), EC 3.1.3.5, 3.1.3.89
   DUMP + H2O → Deoxyuridine + Phosphate  (periplasm)
   Genes: k141_216_3 or k141_78_17

105. 5'-nucleotidase (UMP) (NTD2pp), EC 3.1.3.5
   H2O + UMP → Phosphate + Uridine  (periplasm)
   Genes: k141_216_3 or k141_239_35 or k141_78_17

106. 5'-nucleotidase (dCMP) (NTD3pp), EC 3.1.3.5, 3.1.3.89
   DCMP + H2O → Deoxycytidine + Phosphate  (periplasm)
   Genes: k141_216_3 or k141_78_17

107. 5'-nucleotidase (CMP) (NTD4), EC 3.1.3.5, 3.1.3.91
   CMP + H2O → Cytidine + Phosphate  (cytosol)
   Genes: k141_216_3 or k141_22_17 or k141_277_29 or k141_2_46 or k141_61_90

108. Cytidine deaminase (CYTD), EC 3.5.4.5
   Cytidine + H2O + H+ → Ammonium + Uridine  (cytosol)
   Genes: k141_213_10

109. ATP:cytidine 5'-phosphotransferase (CYTDK1), EC 2.7.1.213, 2.7.1.48
   ATP + Cytidine → ADP + CMP + H+  (cytosol)
   Genes: k141_211_25

110. Cytidine kinase (GTP) (CYTDK2), EC 2.7.1.213, 2.7.1.48
   Cytidine + GTP → CMP + GDP + H+  (cytosol)
   Genes: k141_211_25

111. 5'-nucleotidase (CMP) (NTD4pp), EC 3.1.3.5, 3.1.3.91
   CMP + H2O → Cytidine + Phosphate  (periplasm)
   Genes: k141_216_3 or k141_239_35 or k141_78_17

112. 5'-nucleotidase (dTMP) (NTD5pp), EC 3.1.3.35, 3.1.3.5, 3.1.3.89
   DTMP + H2O → Phosphate + Thymidine  (periplasm)
   Genes: k141_216_3 or k141_78_17

113. 5'-nucleotidase (dAMP) (NTD6pp), EC 3.1.3.5, 3.1.3.89
   DAMP + H2O → Deoxyadenosine + Phosphate  (periplasm)
   Genes: k141_216_3 or k141_78_17

114. 5'-nucleotidase (AMP) (NTD7), EC 3.1.3.5
   AMP + H2O → Adenosine + Phosphate  (cytosol)
   Genes: k141_170_56 or k141_216_3 or k141_22_17 or k141_277_29 or k141_2_46 or k141_42_3 or k141_61_90

115. Adenosine deaminase (ADA), EC 3.5.4.4
   Adenosine + H2O + H+ → Inosine + Ammonium  (cytosol)
   Genes: k141_270_74 or k141_272_40

116. Adenosine kinase (ADNK1), EC 2.7.1.20, 2.7.1.74
   Adenosine + ATP → ADP + AMP + H+  (cytosol)
   Genes: k141_139_81 or k141_250_6

117. 5'-nucleotidase (AMP) (NTD7pp), EC 3.1.3.5
   AMP + H2O → Adenosine + Phosphate  (periplasm)
   Genes: k141_216_3 or k141_239_35 or k141_78_17

118. 5'-nucleotidase (dGMP) (NTD8pp), EC 3.1.3.5, 3.1.3.89
   DGMP + H2O → Deoxyguanosine + Phosphate  (periplasm)
   Genes: k141_216_3 or k141_78_17

119. 5'-nucleotidase (GMP) (NTD9pp), EC 3.1.3.5
   GMP + H2O → Guanosine + Phosphate  (periplasm)
   Genes: k141_216_3 or k141_239_35 or k141_78_17

120. Nucleoside-triphosphatase (GTP) (NTP3), EC 3.6.1.15, 3.6.1.5, 3.6.5.1, 3.6.5.2, 3.6.5.3, 3.6.5.4, 3.6.5.5, 3.6.5.6
   GTP + H2O → GDP + H+ + Phosphate  (cytosol)
   Genes: k141_144_6 or k141_170_2 or k141_203_16 or k141_234_10 or k141_264_6 or k141_43_31 or k141_43_40 or k141_61_67 or (k141_170_1 and k141_170_2 and k141_23_19)

121. Nucleoside-triphosphatase (GTP) (periplasm) (NTP3pp), EC 3.6.1.15, 3.6.1.5, 3.6.5.1, 3.6.5.2, 3.6.5.3, 3.6.5.4, 3.6.5.5, 3.6.5.6
   GTP + H2O → GDP + H+ + Phosphate  (periplasm)
   Genes: k141_254_146

122. Nucleoside triphosphate pyrophosphorylase (gtp) (NTPP2), EC 3.6.1.-, 3.6.1.8, 3.6.1.9
   GTP + H2O → GMP + H+ + Diphosphate  (cytosol)
   Genes: k141_255_95 or k141_286_13 or (k141_61_20 and k141_61_21)

123. Nucleoside triphosphate pyrophosphorylase (atp) (NTPP6), EC 3.6.1.8, 3.6.1.9
   ATP + H2O → AMP + H+ + Diphosphate  (cytosol)
   Genes: k141_255_95 or k141_44_4

124. Nucleoside triphosphate tripolyhydrolase (NTPTP2)
   GTP + H2O → Guanosine + Inorganic triphosphate  (cytosol)
   Genes: k141_34_27

125. Pyruvate kinase(2) (PYK2), EC 2.7.1.40
   H+ + Phosphoenolpyruvate + UDP → Pyruvate + UTP  (cytosol)
   Genes: k141_139_163 or k141_270_20

126. Pyruvate kinase(3) (PYK3), EC 2.7.1.40
   GDP + H+ + Phosphoenolpyruvate → GTP + Pyruvate  (cytosol)
   Genes: k141_139_163 or k141_270_20

127. Ribonucleoside-diphosphate reductase (ADP) (RNDR1), EC 1.17.4.1
   ADP + Reduced thioredoxin → DADP + H2O + Oxidized thioredoxin  (cytosol)
   Genes: k141_272_63 or k141_91_16 or (k141_118_47 and k141_118_48) or (k141_118_47 and k141_245_16) or (k141_118_47 and k141_272_63) or (k141_118_47 and k141_91_16) or (k141_61_20 and k141_61_21) or (k141_118_47 and k141_118_48 and k141_272_63) or (k141_118_47 and k141_118_48 and k141_91_16) or (k141_61_19 and k141_61_20 and k141_61_21)

128. Deoxyadenylate kinase (DADK), EC 2.7.4.11, 2.7.4.13, 2.7.4.3
   ATP + DAMP ⇌ ADP + DADP  (cytosol)
   Genes: k141_250_6

129. Nucleoside-diphosphate kinase (ATP:dADP) (NDPK8), EC 2.7.4.6
   ATP + DADP ⇌ ADP + DATP  (cytosol)
   Genes: k141_128_65 or k141_250_6

130. DATP amine hydrolysis (spontaneous) (DATPHs)
   DATP + H2O + H+ → DITP(4-) + Ammonium  (cytosol)
   Genes: none (spontaneous)

131. Nucleoside-triphosphatase (dITP) (NTP11)
   DITP(4-) + H2O → DIDP; 2'-deoxyinosine-5'-diphosphate(3-) + H+ + Phosphate  (cytosol)
   Genes: k141_186_17 or k141_23_19

132. Nucleoside triphosphate pyrophosphorylase (ditp) (NTPP10), EC 3.6.1.-, 3.6.1.66
   DITP(4-) + H2O → DIMP C10H12N4O7P + H+ + Diphosphate  (cytosol)
   Genes: k141_23_19 or k141_255_95

133. 5'-nucleotidase (dIMP) (NTD12)
   DIMP C10H12N4O7P + H2O → Deoxyinosine + Phosphate  (cytosol)
   Genes: k141_118_104 or k141_170_56 or k141_42_3 or k141_61_90

134. Nucleoside triphosphate pyrophosphorylase (datp) (NTPP5), EC 3.6.1.19, 3.6.1.9
   DATP + H2O → DAMP + H+ + Diphosphate  (cytosol)
   Genes: k141_139_174 or k141_255_95

135. 5'-nucleotidase (dAMP) (NTD6), EC 3.1.3.5, 3.1.3.89
   DAMP + H2O → Deoxyadenosine + Phosphate  (cytosol)
   Genes: k141_118_104 or k141_22_17 or k141_2_46 or k141_42_3 or k141_61_90

136. Deoxyadenosine deaminase (DADA), EC 3.5.4.4
   Deoxyadenosine + H2O + H+ → Deoxyinosine + Ammonium  (cytosol)
   Genes: k141_270_74 or k141_272_40

137. Ribonucleoside-diphosphate reductase (ADP) (glutaredoxin) (RNDR1b)
   ADP + Glutaredoxin (reduced) → DADP + Glutaredoxin (oxidized) + H2O  (cytosol)
   Genes: k141_270_41 or (k141_201_28 and k141_61_20 and k141_61_21) or (k141_254_82 and k141_61_20 and k141_61_21) or (k141_270_41 and k141_61_20 and k141_61_21) or (k141_287_53 and k141_61_20 and k141_61_21)

138. Ribonucleoside-diphosphate reductase (GDP) (RNDR2), EC 1.17.4.1
   GDP + Reduced thioredoxin → DGDP + H2O + Oxidized thioredoxin  (cytosol)
   Genes: k141_272_63 or k141_91_16 or (k141_118_47 and k141_118_48) or (k141_118_47 and k141_245_16) or (k141_118_47 and k141_272_63) or (k141_118_47 and k141_91_16) or (k141_61_20 and k141_61_21) or (k141_118_47 and k141_118_48 and k141_272_63) or (k141_118_47 and k141_118_48 and k141_91_16) or (k141_61_19 and k141_61_20 and k141_61_21)

139. Deoxyguanylate kinase (dGMP:ATP) (DGK1), EC 2.7.4.12, 2.7.4.13, 2.7.4.8
   ATP + DGMP ⇌ ADP + DGDP  (cytosol)
   Genes: k141_287_17

140. Nucleoside-diphosphate kinase (ATP:dGDP) (NDPK5), EC 2.7.4.6
   ATP + DGDP ⇌ ADP + DGTP  (cytosol)
   Genes: k141_128_65 or k141_250_6

141. Nucleoside triphosphate pyrophosphorylase (dgtp) (NTPP1), EC 3.6.1.-, 3.6.1.19, 3.6.1.9
   DGTP + H2O → DGMP + H+ + Diphosphate  (cytosol)
   Genes: k141_255_95 or k141_286_13

142. 5'-nucleotidase (dGMP) (NTD8), EC 3.1.3.5, 3.1.3.89
   DGMP + H2O → Deoxyguanosine + Phosphate  (cytosol)
   Genes: k141_118_104 or k141_170_56 or k141_22_17 or k141_2_46 or k141_42_3 or k141_61_90

143. Nucleoside triphosphate tripolyhydrolase (NTPTP1), EC 3.1.5.1
   DGTP + H2O → Deoxyguanosine + Inorganic triphosphate  (cytosol)
   Genes: k141_34_27

144. Ribonucleoside-diphosphate reductase (GDP) (glutaredoxin) (RNDR2b)
   GDP + Glutaredoxin (reduced) → DGDP + Glutaredoxin (oxidized) + H2O  (cytosol)
   Genes: k141_270_41 or (k141_201_28 and k141_61_20 and k141_61_21) or (k141_254_82 and k141_61_20 and k141_61_21) or (k141_270_41 and k141_61_20 and k141_61_21) or (k141_287_53 and k141_61_20 and k141_61_21)

145. Ribonucleoside-diphosphate reductase (UDP) (RNDR4), EC 1.17.4.1
   Reduced thioredoxin + UDP → DUDP + H2O + Oxidized thioredoxin  (cytosol)
   Genes: k141_255_95 or k141_272_63 or k141_91_16 or (k141_118_47 and k141_118_48) or (k141_118_47 and k141_245_16) or (k141_118_47 and k141_272_63) or (k141_118_47 and k141_91_16) or (k141_61_20 and k141_61_21) or (k141_118_47 and k141_118_48 and k141_272_63) or (k141_118_47 and k141_118_48 and k141_91_16) or (k141_61_19 and k141_61_20 and k141_61_21)

146. Ribonucleoside-diphosphate reductase (UDP) (glutaredoxin) (RNDR4b)
   Glutaredoxin (reduced) + UDP → DUDP + Glutaredoxin (oxidized) + H2O  (cytosol)
   Genes: k141_270_41 or (k141_201_28 and k141_61_20 and k141_61_21) or (k141_254_82 and k141_61_20 and k141_61_21) or (k141_270_41 and k141_61_20 and k141_61_21) or (k141_287_53 and k141_61_20 and k141_61_21)

147. Ribonucleoside triphosphate reductase  ATP (RNTR1), EC 1.17.4.2
   ATP + Reduced thioredoxin → DATP + H2O + Oxidized thioredoxin  (cytosol)
   Genes: k141_221_13 or k141_91_16

148. Ribonucleoside-triphosphate reductase (ATP) (flavodoxin) (RNTR1c)
   ATP + Flavodoxin (reduced) - obsolete → DATP + Flavodoxin (oxidized) - obsolete + H2O  (cytosol)
   Genes: (k141_144_30 and k141_221_13) or (k141_221_13 and k141_277_38) or (k141_144_30 and k141_221_13 and k141_221_14 and k141_2_26) or (k141_221_13 and k141_221_14 and k141_277_38 and k141_2_26)

149. Ribonucleoside triphosphate reductase  GTP (RNTR2), EC 1.17.4.2
   GTP + Reduced thioredoxin → DGTP + H2O + Oxidized thioredoxin  (cytosol)
   Genes: k141_221_13 or k141_91_16

150. Ribonucleoside-triphosphate reductase (GTP) (flavodoxin) (RNTR2c)
   Flavodoxin (reduced) - obsolete + GTP → DGTP + Flavodoxin (oxidized) - obsolete + H2O  (cytosol)
   Genes: (k141_144_30 and k141_221_13) or (k141_221_13 and k141_277_38) or (k141_144_30 and k141_221_13 and k141_221_14 and k141_2_26) or (k141_221_13 and k141_221_14 and k141_277_38 and k141_2_26)